Propanoate metabolism in an organism or community that the file does not name
Subsystem of bin35.fa_assembly.RAST.mdl (vicru93/Community-scale-metabolic-modelling-in-AD), a genome-scale metabolic model of an organism or community that the file does not name. It holds 4 reactions and 11 genes.
The model file names no subsystems; reactions are grouped by the subsystem or pathway that their identifiers have in BiGG, VMH, KEGG or MetaCyc, so a group may be only a fragment of its pathway.

reaction | equation | compartment | EC | gene rule | PMID
rxn01832_c0: aldose reductase (methylglyoxal) | NADPH + H+ + 2-Oxopropanal <=> NADP + Acetol | cytosol | 1.1.1.- | bin35.fa_assembly.RAST.CDS.731_mRNA and bin35.fa_assembly.RAST.CDS.731 | -
rxn01710_c0: Propane-1,3-diol:NAD+ 1-oxidoreductase | NADH + H+ + Propanal <=> NAD + Optal | cytosol | 1.1.1.1, 1.1.1.202 | bin35.fa_assembly.RAST.CDS.294_mRNA and bin35.fa_assembly.RAST.CDS.770 and bin35.fa_assembly.RAST.CDS.294 | -
rxn14178_c0: 2-oxobutanoate:ferredoxin 2-oxidoreductase (CoA-propanoylating) | CoA + 2-Oxobutyrate + 2 Oxidizedferredoxin => CO2 + H+ + Propionyl-CoA + 2 Reducedferredoxin | cytosol | 1.2.7.1, 1.2.7.2 | bin35.fa_assembly.RAST.CDS.1691_mRNA and bin35.fa_assembly.RAST.CDS.1692 and bin35.fa_assembly.RAST.CDS.1691 and bin35.fa_assembly.RAST.CDS.1692_mRNA | -
rxn00670_c0: propanoyl-CoA:phosphate propanoyltransferase | Phosphate + Propionyl-CoA <=> CoA + Propionyl phosphate | cytosol | 2.3.1.8, 2.3.1.222, 2.3.1.- | bin35.fa_assembly.RAST.CDS.1906_mRNA and bin35.fa_assembly.RAST.CDS.1906 | -

Genes: bin35.fa_assembly.RAST.CDS.1906_mRNA, bin35.fa_assembly.RAST.CDS.1906, bin35.fa_assembly.RAST.CDS.731_mRNA, bin35.fa_assembly.RAST.CDS.731, bin35.fa_assembly.RAST.CDS.294_mRNA, bin35.fa_assembly.RAST.CDS.770, bin35.fa_assembly.RAST.CDS.294, bin35.fa_assembly.RAST.CDS.1691_mRNA, bin35.fa_assembly.RAST.CDS.1692, bin35.fa_assembly.RAST.CDS.1691, bin35.fa_assembly.RAST.CDS.1692_mRNA